UTP and CTP dephosphorylation I in an organism or community that the file does not name
Subsystem of output_orthofinder_from_LF82 (PaulineGHG/aucomana), a genome-scale metabolic model of an organism or community that the file does not name. It holds 3 reactions and 3 genes.

1. CTP synthase
   ATP + L-glutamine + UTP + H2O => 2 H+ + ADP + phosphate + CTP + L-glutamate  (cytosol)
   Genes: SF2795

2. 5'-nucleotidase yfbR
   UMP + H2O => uridine + phosphate  (cytosol)
   Genes: (SF2367) or (SF4405)

3. 5'-nucleotidase yfbR
   CMP + H2O => cytidine + phosphate  (cytosol)
   Genes: (SF2367) or (SF4405)

Genes: SF2795, SF2367, SF4405